A KEGG organism pathway
Organism: Zeus faber (John dory) (Eukaryotes > Animals > Fishes > Zeiformes)
Projected from a reference pathway through KEGG orthologs, so not all of it need apply to this organism.
Only part of this genome's gene assignments is listed here.

## Reactions
- Citrate => cis-Aconitate. Citrate <=> cis-Aconitate + H2O (R01325, EC 4.2.1.3). Catalysed by aconitate hydratase: LOC307236790 (307236790), aco2 (307246141), aco1 (307247560).
- cis-Aconitate => Isocitrate. Isocitrate <=> cis-Aconitate + H2O (R01900, EC 4.2.1.3). Catalysed by aconitate hydratase: LOC307236790, aco2, aco1.
- Citrate <=> Isocitrate (R01324, EC 4.2.1.3). Catalysed by aconitate hydratase: LOC307236790, aco2, aco1.
- 2-Oxoglutarate => Succinyl-CoA. 2-Oxoglutarate + CoA + NAD+ <=> Succinyl-CoA + CO2 + NADH + H+ (R08549, EC 1.2.1.105). Catalysed by dihydrolipoyl dehydrogenase: dld (307232123).
- 2-Oxoadipate => Glutaryl-CoA. 2-Oxoadipate + CoA + NAD+ <=> Glutaryl-CoA + CO2 + NADH + H+ (R01933, EC 1.2.1.-). Catalysed by dihydrolipoyl dehydrogenase: dld.
- Pyruvate => Acetyl-CoA. Pyruvate + CoA + NAD+ <=> Acetyl-CoA + CO2 + NADH + H+ (R00209, EC 1.2.1.104). Catalysed by dihydrolipoyl dehydrogenase: dld.
- 3-Methyl-2-oxobutanoic acid => 2-Methylpropanoyl-CoA. 3-Methyl-2-oxobutanoic acid + CoA + NAD+ <=> 2-Methylpropanoyl-CoA + CO2 + NADH + H+ (R01210, EC 1.2.1.25). Catalysed by 2-oxoisovalerate dehydrogenase E1 component subunit alpha: bckdha (307234504); dihydrolipoyl dehydrogenase: dld.
- (S)-3-Methyl-2-oxopentanoic acid => (S)-2-Methylbutanoyl-CoA. (S)-3-Methyl-2-oxopentanoic acid + CoA + NAD+ <=> (S)-2-Methylbutanoyl-CoA + CO2 + NADH + H+ (R03171, EC 1.2.1.25). Catalysed by 2-oxoisovalerate dehydrogenase E1 component subunit alpha: bckdha; dihydrolipoyl dehydrogenase: dld.
- 4-Methyl-2-oxopentanoate => 3-Methylbutanoyl-CoA. 4-Methyl-2-oxopentanoate + CoA + NAD+ <=> 3-Methylbutanoyl-CoA + CO2 + NADH + H+ (R01651, EC 1.2.1.25). Catalysed by 2-oxoisovalerate dehydrogenase E1 component subunit alpha: bckdha; dihydrolipoyl dehydrogenase: dld.

The pathway described above: 2-Oxocarboxylic acid metabolism - Zeus faber (John dory)
KEGG pathway zfa01210
Class: Pathway map

2-Oxocarboxylic acids, also called 2-oxo acids and alpha-keto acids, are the most elementary set of metabolites that includes pyruvate (2-oxopropanoate), 2-oxobutanoate, oxaloacetate (2-oxosuccinate) and 2-oxoglutarate. This diagram illustrates the architecture of chain extension and modification reaction modules for 2-oxocarboxylic acids. The chain extension module RM001 is a tricarboxylic pathway where acetyl-CoA derived carbon is used to extend the chain length by one. The chain modification modules RM002 (including RM032) and RM033, together with a reductive amination step (RC00006 or RC00036), generate basic and branched-chain amino acids, respectively. The modification module RM030 is used in the biosynthesis of glucosinolates, a class of plant secondary metabolites, for conversion to oxime followed by addition of thio-glucose moiety. Furthermore, the chain extension from 2-oxoadipate to 2-oxosuberate is followed by coenzyme B biosynthesis in methonogenic archaea.
